R_gnavus (DriesClose/Validation-PaRMMoSaHN): PWY-8440
Organism: an organism or community that the file does not name
16 reactions and 9 genes.

reaction | equation | compartment | EC | gene rule | PMID
rxn01138_c0: Adenosine:phosphate alpha-D-ribosyltransferase | Phosphate + Adenosine ⇌ Adenine + Ribose 1-phosphate | cytosol | 2.4.2.1 | BPNJPA_00385 or BPNJPA_04320 | -
rxn01859_c0: Deoxyadenosine:orthophosphate ribosyltransferase | Phosphate + Deoxyadenosine ⇌ Adenine + deoxyribose-1-phosphate | cytosol | 2.4.2.1 | BPNJPA_00385 or BPNJPA_04320 | -
rxn01446_c0: Deoxyguanosine:orthophosphate ribosyltransferase | Phosphate + Deoxyguanosine ⇌ Guanine + deoxyribose-1-phosphate | cytosol | 2.4.2.2, 2.4.2.4 | BPNJPA_00385 or BPNJPA_00405 or BPNJPA_04320 | -
rxn01548_c0: guanosine:phosphate alpha-D-ribosyltransferase | Phosphate + Guanosine ⇌ Ribose 1-phosphate + Guanine | cytosol | 2.4.2.1 | BPNJPA_00385 or BPNJPA_04320 | -
rxn01358_c0: inosine:phosphate alpha-D-ribosyltransferase | Phosphate + Inosine ⇌ Ribose 1-phosphate + HYXN | cytosol | 2.4.2.1 | BPNJPA_00385 or BPNJPA_04320 | -
rxn01985_c0: Deoxyinosine:orthophosphate ribosyltransferase | Phosphate + Deoxyinosine ⇌ HYXN + deoxyribose-1-phosphate | cytosol | 2.4.2.2, 2.4.2.4 | BPNJPA_00385 or BPNJPA_00405 or BPNJPA_04320 | -
rxn01799_c0: deoxyuridine:orthophosphate 2-deoxy-D-ribosyltransferase | Phosphate + Deoxyuridine ⇌ Uracil + deoxyribose-1-phosphate | cytosol | 2.4.2.2, 2.4.2.4 | BPNJPA_00385 or BPNJPA_00405 or BPNJPA_04320 | -
rxn01684_c0: purine-nucleoside:phosphate ribosyltransferase | Phosphate + Nebularine ⇌ Ribose 1-phosphate + Purine | cytosol | 2.4.2.1 | BPNJPA_00385 or BPNJPA_04320 | -
rxn01305_c0: 1,2-Ethanediol:NAD+ oxidoreductase | NAD + 1,2-Ethanediol ⇌ H+ + NADH + Glycolaldehyde | cytosol | 1.1.1.77 | BPNJPA_00800 or BPNJPA_01710 or BPNJPA_07535 or BPNJPA_09015 or BPNJPA_12475 | -
rxn01615_c0: Propane-1,2-diol:NAD+ oxidoreductase | NAD + 1,2-Propanediol ⇌ H+ + NADH + L-Lactaldehyde | cytosol | 1.1.1.77 | BPNJPA_00800 or BPNJPA_01710 or BPNJPA_07535 or BPNJPA_09015 or BPNJPA_12475 | -
rxn01620_c0: L-Fuculose-1-phosphate lactaldehyde-lyase | L-Fuculose1-phosphate ⇌ Glycerone-phosphate + L-Lactaldehyde | cytosol | 4.1.2.17 | BPNJPA_12540 | -
rxn15317_c0: (S)-Propane-1,2-diol:NAD+ oxidoreductase | NAD + (2S)-propane-1,2-diol ⇌ H+ + NADH + L-Lactaldehyde | cytosol | 1.1.1.77 | BPNJPA_00800 or BPNJPA_01710 or BPNJPA_07535 or BPNJPA_09015 or BPNJPA_12475 | -
rxn01646_c0: N-Ribosylnicotinamide:orthophosphate ribosyltransferase | Phosphate + N-Ribosylnicotinamide → H+ + Ribose 1-phosphate + Nicotinamide | cytosol | 2.4.2.1 | BPNJPA_00385 or BPNJPA_04320 | -
rxn01647_c0: Nicotinate D-ribonucleoside:orthophosphate ribosyltransferase | Phosphate + Nicotinate D-ribonucleoside → H+ + Ribose 1-phosphate + Niacin | cytosol | 2.4.2.1 | BPNJPA_00385 or BPNJPA_04320 | -
rxn01649_c0: Xanthosine:orthophosphate ribosyltransferase | Phosphate + Xanthosine → Ribose 1-phosphate + XAN | cytosol | 2.4.2.1 | BPNJPA_00385 or BPNJPA_04320 | -
rxn02209_c0: (R)-Propane-1,2-diol:NAD+ oxidoreductase | NAD + (R)-1,2-Propanediol ⇌ H+ + NADH + D-Lactaldehyde | cytosol | 1.1.1.77 | BPNJPA_00800 or BPNJPA_01710 or BPNJPA_07535 or BPNJPA_09015 or BPNJPA_12475 | -

Genes: BPNJPA_00385, BPNJPA_04320, BPNJPA_00800, BPNJPA_01710, BPNJPA_07535, BPNJPA_09015, BPNJPA_12475, BPNJPA_00405, BPNJPA_12540